525283.9 (emmamglass/PATHGENN): genome-scale metabolic model of Fusobacterium nucleatum subsp. nucleatum ATCC 23726
File 525283.9.sbml in the GitHub repository emmamglass/PATHGENN.

The model has 836 reactions, 961 metabolites and 627 genes. Metabolites by compartment: cytosol 925, extracellular 36.
The model file names no subsystems; reactions are grouped by the subsystem or pathway that their identifiers have in BiGG, VMH, KEGG or MetaCyc, so a group may be only a fragment of its pathway.

Subsystems (reactions, genes):
- Reactions with no subsystem: 80, 69
- Purine metabolism: 55, 57
- Exchange and demand reactions: 45, 0
- Porphyrin and chlorophyll metabolism: 38, 39
- Fatty acid biosynthesis: 34, 15
- Transport: 34, 0
- Pyrimidine metabolism: 26, 30
- Glycolysis / Gluconeogenesis: 24, 28
- Cysteine and methionine metabolism: 23, 23
- Arginine and proline metabolism: 19, 18
- Amino sugar and nucleotide sugar metabolism: 18, 18
- Lipopolysaccharide biosynthesis: 17, 22
- Phenylalanine, tyrosine and tryptophan biosynthesis: 16, 18
- Glycine, serine and threonine metabolism: 16, 16
- Glycerophospholipid metabolism: 16, 20
- One carbon pool by folate: 14, 13
- Nicotinate and nicotinamide metabolism: 13, 13
- Folate biosynthesis: 13, 13
- Ubiquinone and other terpenoid-quinone biosynthesis: 11, 11
- Terpenoid backbone biosynthesis: 11, 10
- Alanine, aspartate and glutamate metabolism: 11, 14
- Phenylalanine metabolism: 11, 17
- Galactose metabolism: 11, 7
- Pentose phosphate pathway: 10, 12
- Histidine metabolism: 9, 16
- Fructose and mannose metabolism: 9, 14
- Riboflavin metabolism: 9, 8
- Pantothenate and CoA biosynthesis: 9, 7
- Tryptophan metabolism: 9, 10
- Propanoate metabolism: 8, 13
- Butanoate metabolism: 8, 11
- Selenocompound metabolism: 7, 17
- Thiamine metabolism: 7, 8
- Lysine degradation: 7, 9
- Fatty Acid Degradation: 7, 7
- Pyruvate metabolism: 7, 12
- Glutathione metabolism: 7, 8
- Biotin metabolism: 7, 7
- Starch and sucrose metabolism: 6, 6
- Methane metabolism: 6, 7
- Valine, leucine and isoleucine degradation: 6, 4
- Peptidoglycan biosynthesis: 6, 7
- Glycerolipid metabolism: 6, 5
- Drug metabolism - other enzymes: 5, 3
- Streptomycin biosynthesis: 5, 9
- Nitrogen metabolism: 5, 10
- Benzoate degradation: 5, 5
- Glyoxylate and dicarboxylate metabolism: 5, 5
- Aminobenzoate degradation: 5, 10
- Lysine biosynthesis: 4, 10
- Citrate cycle (TCA cycle): 4, 7
- D-Glutamine and D-glutamate metabolism: 4, 4
- Pentose and glucuronate interconversions: 4, 4
- Vitamin B6 metabolism: 4, 1
- Carbon fixation in photosynthetic organisms: 3, 3
- fatty acid beta-oxidation II (peroxisome): 3, 4
- Chloroalkane and chloroalkene degradation: 3, 4
- Sulfur metabolism: 3, 3
- phytyl diphosphate biosynthesis: 3, 1
- Toluene degradation: 3, 1
- Monoterpenoid biosynthesis: 3, 1
- Valine, leucine and isoleucine biosynthesis: 3, 2
- Taurine and hypotaurine metabolism: 3, 5
- beta-Alanine metabolism: 3, 3
- Inositol phosphate metabolism: 2, 2
- Butirosin and neomycin biosynthesis: 2, 2
- D-Alanine metabolism: 2, 3
- Sphingolipid metabolism: 2, 2
- Aminoacyl-tRNA biosynthesis: 2, 4
- Steroid degradation: 2, 2
- Limonene and pinene degradation: 2, 2
- Styrene degradation: 2, 4
- Tyrosine metabolism: 2, 2
- Arachidonic acid metabolism: 2, 1
- Ascorbate and aldarate metabolism: 2, 2
- Caprolactam degradation: 1, 2
- Kdo transfer to lipid IVA III (Chlamydia): 1, 4
- Biosynthesis of ansamycins: 1, 2
- glycerol degradation V: 1, 6
- C5-Branched dibasic acid metabolism: 1, 2
- Penicillin and cephalosporin biosynthesis: 1, 1
- citrate lyase activation: 1, 3
- Fluorobenzoate degradation: 1, 1
- Chlorocyclohexane and chlorobenzene degradation: 1, 1
- superpathway of seleno-compound metabolism: 1, 2
- N-Glycan biosynthesis: 1, 1
- Cyanoamino acid metabolism: 1, 2
- Biosynthesis of unsaturated fatty acids: 1, 3
- Polyketide sugar unit biosynthesis: 1, 1
- Geraniol degradation: 1, 1
- Synthesis and degradation of ketone bodies: 1, 1
- molybdenum cofactor biosynthesis: 1, 2
- superpathway of (Kdo)2-lipid A biosynthesis: 1, 1
- Fatty acid elongation: 1, 1
- Phenylpropanoid biosynthesis: 1, 1
- acetyl-CoA fermentation to butanoate II: 1, 1
- Steroid hormone biosynthesis: 1, 1
- superpathway of phospholipid biosynthesis I (bacteria): 1, 0
- assimilatory sulfate reduction II: 1, 0
- iron reduction and absorption: 1, 0
- nitrate reduction II (assimilatory): 1, 0
- superpathway of fatty acid biosynthesis II (plant): 1, 0
- mixed acid fermentation: 1, 0

Biomass reaction Biomass Reaction: 0.4 Protein biosynthesis + 0.15 RNA transcription + 0.05 DNA replication + 0.05 Lipid + 0.2 Cofactor Pool + 20 H2O + 20 ATP => Biomass + 20 ADP + 20 Phosphate